Fatty acid biosynthesis in an organism or community that the file does not name
Subsystem of gapfilled_cpd15533_c0 (C-CoMP-STC/GEM-mit1002), a genome-scale metabolic model of an organism or community that the file does not name. It holds 35 reactions and 18 genes.
The model file names no subsystems; reactions are grouped by the subsystem or pathway that their identifiers have in BiGG, VMH, KEGG or MetaCyc, so a group may be only a fragment of its pathway.

- (R)-3-Hydroxyoctanoyl-[acyl-carrier protein] <=> H2O + (2E)-Octenoyl-[acp] in the cytosol. (3R)-3-Hydroxybutanoyl-[acyl-carrier-protein] hydro-lyase (EC 2.3.1.85, 2.3.1.86, 4.2.1.58), encoded by 1960 or 988.
- NADH + H+ + (2E)-Octenoyl-[acp] => NAD + Octanoyl-ACP in the cytosol. Octanoyl-[acyl-carrier protein]:malonyl-CoA C-acyltransferase(decarboxylating, oxoacyl- and enoyl-reducing) (EC 1.3.1.9, 2.3.1.86), encoded by 3377.
- Octanoyl-ACP + Malonyl-acyl-carrierprotein- => CO2 + 3-oxodecanoyl-acp + ACP in the cytosol. Octanoyl-[acyl-carrier protein]:malonyl-[acyl-carrier-protein] C-acyltransferase (decarboxylating) (EC 2.3.1.179, 2.3.1.180, 2.3.1.41), encoded by 2453 or 1666.
- NADP + (R)-3-Hydroxydecanoyl-[acyl-carrier protein] <=> NADPH + H+ + 3-oxodecanoyl-acp in the cytosol. (3R)-3-Hydroxydecanoyl-[acyl-carrier-protein]:NADP+ oxidoreductase (EC 1.1.1.100, 2.3.1.85, 2.3.1.86), encoded by 1664.
- CoA + H+ + hexadecanoyl-acp <=> Palmitoyl-CoA + ACP in the cytosol. [Acyl-carrier-protein] acetyltransferase, encoded by 1663.
- H+ + Malonyl-CoA + ACP <=> CoA + Malonyl-acyl-carrierprotein- in the cytosol. Malonyl-CoA:[acyl-carrier-protein] S-malonyltransferase (EC 2.3.1.39, 2.3.1.85, 2.3.1.86), encoded by 1665 or 1663.
- Butyryl-ACP + Malonyl-acyl-carrierprotein- => CO2 + 3-Oxohexanoyl-[acp] + ACP in the cytosol. butyryl-[acyl-carrier protein]:malonyl-[acyl-carrier-protein] C-acyltransferase (decarboxylating) (EC 2.3.1.179, 2.3.1.180, 2.3.1.41), encoded by 2453 or 1666.
- NADP + D-3-Hydroxyhexanoyl-[acp] <=> NADPH + 3-Oxohexanoyl-[acp] in the cytosol. (3R)-3-Hydroxyhexanoyl-[acyl-carrier-protein]:NADP+ oxidoreductase (EC 1.1.1.100, 2.3.1.85, 2.3.1.86), encoded by 1664.
- Acetyl-CoA + ACP <=> CoA + Acetyl-ACP in the cytosol. acetyl-CoA:[acyl-carrier-protein] S-acetyltransferase (EC 2.3.1.179, 2.3.1.180, 2.3.1.38), encoded by 1665.
- Malonyl-acyl-carrierprotein- + Acetyl-ACP => CO2 + Acetoacetyl-ACP + ACP in the cytosol. Acyl-[acyl-carrier-protein]:malonyl-[acyl-carrier-protein] C-acyltransferase (decarboxylating) (EC 2.3.1.179, 2.3.1.180, 2.3.1.41), encoded by 2453 or 1666.
- NADP + (R)-3-Hydroxybutanoyl-[acyl-carrier protein] <=> NADPH + Acetoacetyl-ACP in the cytosol. (3R)-3-Hydroxybutanoyl-[acyl-carrier protein]:NADP+ oxidoreductase (EC 1.1.1.100, 2.3.1.85, 2.3.1.86), encoded by 1664.
- H+ + Hexanoyl-ACP + Malonyl-acyl-carrierprotein- => CO2 + 3-oxooctanoyl-acp + ACP in the cytosol. hexanoyl-[acyl-carrier protein]:malonyl-[acyl-carrier-protein] C-acyltransferase (decarboxylating) (EC 2.3.1.179, 2.3.1.180, 2.3.1.41), encoded by 2453 or 1666.
- NADP + (R)-3-Hydroxyoctanoyl-[acyl-carrier protein] <=> NADPH + H+ + 3-oxooctanoyl-acp in the cytosol. (3R)-3-Hydroxyoctanoyl-[acyl-carrier-protein]:NADP+ oxidoreductase (EC 1.1.1.100, 2.3.1.85, 2.3.1.86), encoded by 1664.
- Acetyl-CoA + Malonyl-acyl-carrierprotein- => CoA + CO2 + Acetoacetyl-ACP in the cytosol. FabH (EC 2.3.1.180), encoded by 1662.
- Decanoyl-ACP + Malonyl-acyl-carrierprotein- => CO2 + 3-oxododecanoyl-acp + ACP in the cytosol. Decanoyl-[acyl-carrier protein]:malonyl-[acyl-carrier-protein] C-acyltransferase (decarboxylating) (EC 2.3.1.179, 2.3.1.180, 2.3.1.41), encoded by 2453 or 1666.
- NADP + D-3-Hydroxydodecanoyl-[acp] <=> NADPH + 3-oxododecanoyl-acp in the cytosol. (3R)-3-Hydroxydodecanoyl-[acyl-carrier-protein]:NADP+ oxidoreductase (EC 1.1.1.100, 2.3.1.85, 2.3.1.86), encoded by 1664.
- Dodecanoyl-ACP + Malonyl-acyl-carrierprotein- => CO2 + 3-oxotetradecanoyl-acp + ACP in the cytosol. dodecanoyl-[acyl-carrier-protein]:malonyl-[acyl-carrier-protein] C-acyltransferase (decarboxylating) (EC 2.3.1.179, 2.3.1.180, 2.3.1.41), encoded by 2453 or 1666.
- NADP + HMA <=> NADPH + 3-oxotetradecanoyl-acp in the cytosol. (3R)-3-Hydroxytetradecanoyl-[acyl-carrier-protein]:NADP+ oxidoreductase (EC 1.1.1.100, 2.3.1.85, 2.3.1.86), encoded by 1664.
- Myristoyl-ACP + Malonyl-acyl-carrierprotein- => CO2 + 3-oxohexadecanoyl-acp + ACP in the cytosol. Tetradecanoyl-[acyl-carrier protein]:malonyl-[acyl-carrier-protein] C-acyltransferase (decarboxylating) (EC 2.3.1.179, 2.3.1.180, 2.3.1.41), encoded by 2453 or 1666.
- NADP + R-3-hydroxypalmitoyl-acyl-carrierprotein- <=> NADPH + 3-oxohexadecanoyl-acp in the cytosol. (3R)-3-Hydroxypalmitoyl-[acyl-carrier-protein]:NADP+ oxidoreductase (EC 1.1.1.100, 2.3.1.85, 2.3.1.86), encoded by 1664.
- (R)-3-Hydroxybutanoyl-[acyl-carrier protein] <=> H2O + But-2-enoyl-[acyl-carrier protein] in the cytosol. (3R)-3-Hydroxybutanoyl-[acyl-carrier-protein] hydro-lyase (EC 4.2.1.58), encoded by 988 or 1960.
- NADH + 2 H+ + But-2-enoyl-[acyl-carrier protein] => NAD + Butyryl-ACP in the cytosol. Butyryl-[acyl-carrier protein]:malonyl-CoA C-acyltransferase(decarboxylating, oxoacyl- and enoyl-reducing) (EC 1.3.1.9, 2.3.1.86), encoded by 3377.
- HMA <=> H2O + (2E)-Tetradecenoyl-[acp] in the cytosol. (3R)-3-Hydroxypalmitoyl-[acyl-carrier-protein] hydro-lyase (EC 2.3.1.85, 2.3.1.86, 4.2.1.59), encoded by 1960.
- NADH + 2 H+ + (2E)-Tetradecenoyl-[acp] => NAD + Myristoyl-ACP in the cytosol. Tetradecanoyl-[acyl-carrier protein]:malonyl-CoA C-acyltransferase(decarboxylating, oxoacyl- and enoyl-reducing) (EC 1.3.1.9, 2.3.1.86), encoded by 3377.
- D-3-Hydroxyhexanoyl-[acp] <=> H2O + (2E)-Hexenoyl-[acp] in the cytosol. (3R)-3-Hydroxybutanoyl-[acyl-carrier-protein] hydro-lyase (EC 2.3.1.85, 2.3.1.86, 4.2.1.58), encoded by 988 or 1960.
- NADH + H+ + (2E)-Hexenoyl-[acp] => NAD + Hexanoyl-ACP in the cytosol. Hexanoyl-[acyl-carrier protein]:malonyl-CoA C-acyltransferase(decarboxylating, oxoacyl- and enoyl-reducing) (EC 1.3.1.9, 2.3.1.86), encoded by 3377.
- ATP + CoA + Palmitate => PPi + AMP + H+ + Palmitoyl-CoA in the cytosol. Palmitate:CoA ligase (AMP-forming) (EC 6.2.1.3), encoded by 2502 or 3251 or 2279 or 2454 or 744 or 2455 or 781.
- D-3-Hydroxydodecanoyl-[acp] <=> H2O + (2E)-Dodecenoyl-[acp] in the cytosol. (3R)-3-Hydroxybutanoyl-[acyl-carrier-protein] hydro-lyase (EC 2.3.1.85, 2.3.1.86, 4.2.1.58), encoded by 988 or 1960.
- NADH + 2 H+ + (2E)-Dodecenoyl-[acp] => NAD + Dodecanoyl-ACP in the cytosol. Dodecanoyl-[acyl-carrier protein]:malonyl-CoA C-acyltransferase(decarboxylating, oxoacyl- and enoyl-reducing) (EC 1.3.1.9, 2.3.1.86), encoded by 3377.
- ATP + Acetyl-CoA + H2CO3 => ADP + Phosphate + H+ + Malonyl-CoA in the cytosol. Acetyl-CoA:carbon-dioxide ligase (ADP-forming) (EC 6.4.1.2), encoded by 993 or 2443.
- R-3-hydroxypalmitoyl-acyl-carrierprotein- <=> H2O + (2E)-Hexadecenoyl-[acp] in the cytosol. (3R)-3-Hydroxypalmitoyl-[acyl-carrier-protein] hydro-lyase (EC 2.3.1.85, 2.3.1.86, 4.2.1.61), encoded by 988 or 1960.
- NADH + H+ + (2E)-Hexadecenoyl-[acp] => NAD + hexadecanoyl-acp in the cytosol. Hexadecanoyl-[acyl-carrier protein]:malonyl-CoA C-acyltransferase(decarboxylating, oxoacyl- and enoyl-reducing) (EC 1.3.1.9, 2.3.1.86), encoded by 3377.
- (R)-3-Hydroxydecanoyl-[acyl-carrier protein] <=> H2O + H+ + (2E)-Decenoyl-[acp] in the cytosol. (3R)-3-Hydroxybutanoyl-[acyl-carrier-protein] hydro-lyase (EC 2.3.1.85, 2.3.1.86, 4.2.1.58), encoded by 1960.
- NADH + 2 H+ + (2E)-Decenoyl-[acp] => NAD + Decanoyl-ACP in the cytosol. Decanoyl-[acyl-carrier protein]:malonyl-CoA C-acyltransferase(decarboxylating, oxoacyl- and enoyl-reducing) (EC 1.3.1.9, 2.3.1.86), encoded by 3377.
- (2E)-Decenoyl-[acp] <=> cis-3-Decenoyl-[acyl-carrier protein] in the cytosol. decenoyl-[acyl-carrier-protein] delta2-trans-delta3-cis-isomerase (EC 5.3.3.14), encoded by 1960 or 1960.

Genes: 1960, 988, 2453, 1666, 3377, 1662, 1663, 1664, 1665, 2502, 3251, 2279, 2454, 744, 2455, 781, 993, 2443